One subsystem of AGORA2 Bacillus subtilis subsp natto BEST195, a genome-scale metabolic model of Bacillus subtilis subsp natto BEST195, version 2.01: 7 reactions and 7 genes.

1. N-acetylglutamate synthase, EC 2.3.1.1
   Acetyl-CoA + L-glutamate => N-acetyl-L-glutamate(2-) + CoA + H+  (cytosol)
   Genes: 645657.3.2086_19_1.peg or 645657.3.2086_19_1.peg

2. Acetylornithine deacetylase, reversible, EC 3.5.1.14, 3.5.1.16
   N(2)-acetyl-L-ornithine + H2O <=> Acetate + Ornithine  (cytosol)
   Genes: 645657.3.1296_14.peg or 645657.3.3686_14.peg

3. ornithine carbamoyltransferase, EC 2.1.3.3
   Carbamoyl phosphate + Ornithine <=> L-citrulline + H+ + phosphate  (cytosol)
   Genes: 645657.3.2092_21.peg

4. N-acetyl-g-glutamyl-phosphate reductase, EC 1.2.1.38
   2-acetamido-5-oxopentanoate + NADP+ + phosphate <=> N-acetyl-L-gamma-glutamyl phosphate(3-) + H+ + NADPH  (cytosol)
   Genes: 645657.3.2087_5.peg

5. Arginase, EC 3.5.3.1
   L-arginine + H2O => Ornithine + Urea  (cytosol)
   Genes: BSNT_RS21525

6. L-Glutamate 5-Semialdehyde Dehydratase (Spontaneous)
   L-Glutamate 5-semialdehyde => 1-Pyrroline-5-carboxylate + H2O + H+  (cytosol)

7. Spermidine Synthase, EC 2.5.1.16
   S-Adenosylmethioninamine + Putrescine => 5-Methylthioadenosine + H+ + Spermidine  (cytosol)
   Genes: BSNT_RS19945

Genes: 645657.3.2086_19_1.peg, 645657.3.1296_14.peg, 645657.3.3686_14.peg, 645657.3.2087_5.peg, BSNT_RS21525, 645657.3.2092_21.peg, BSNT_RS19945

Subsystem: Urea cycle